adenosylcobinamide-GDP salvage from cobinamide I in an organism or community that the file does not name
Subsystem of bin_009 (David-Lee86/min-com-choc), a genome-scale metabolic model of an organism or community that the file does not name. It holds 5 reactions and 1 gene.

1. Adenosyl cobinamide phosphate guanyltransferase
   H+ + adenosyl-cobinamide phosphate + GTP → adenosylcobinamide-GDP + diphosphate  (cytosol)
   Genes: bin_009_contig21_131394_131822_+

2. Adenosyl cobinamide kinase
   adenosylcobinamide + ATP → H+ + adenosyl-cobinamide phosphate + ADP  (cytosol)
   Genes: bin_009_contig21_131394_131822_+

3. RXN-19342
   cob(II)inamide + a → [corrinoid adenosyltranferase]-cob(II)inamide  (cytosol)

4. RXN-19338
   a [reduced flavoprotein] + 2 [corrinoid adenosyltranferase]-cob(II)inamide → an [oxidized flavoprotein] + 2 H+ + 2 [corrinoid adenosyltranferase]-cob(I)inamide  (cytosol)

5. RXN-19343
   2 ATP + 2 [corrinoid adenosyltranferase]-cob(I)inamide → 2 adenosylcobinamide + 2 triphosphate + 2 a  (cytosol)